Cardiolipin Biosynthesis CL(12:0/21:0/a-25:0/a-25:0) (SMP0191580)

Organism: Homo sapiens
Category: Metabolite Pathway / Metabolic

Summary:
Cardiolipin (CL) is an important component of the inner mitochondrial membrane where it constitutes about 20% of the total lipid composition. It is essential for the optimal function of numerous enzymes that are involved in mitochondrial energy metabolism (Wikipedia). Cardiolipin biosynthesis occurs mainly in the mitochondria, but there also exists an alternative synthesis route for CDP-diacylglycerol that takes place in the endoplasmic reticulum. This second route may supplement this pathway. All membrane-localized enzymes are coloured dark green in the image. First, dihydroxyacetone phosphate (or glycerone phosphate) from glycolysis is used by the cytosolic enzyme glycerol-3-phosphate dehydrogenase [NAD(+)] to synthesize sn-glycerol 3-phosphate. Second, the mitochondrial outer membrane enzyme glycerol-3-phosphate acyltransferase esterifies an acyl-group to the sn-1 position of sn-glycerol 3-phosphate to form 1-acyl-sn-glycerol 3-phosphate (lysophosphatidic acid or LPA). Third, the enzyme 1-acyl-sn-glycerol-3-phosphate acyltransferase converts LPA into phosphatidic acid (PA or 1,2-diacyl-sn-glycerol 3-phosphate) by esterifying an acyl-group to the sn-2 position of the glycerol backbone. PA is then transferred to the inner mitochondrial membrane to continue cardiolipin synthesis. Fourth, magnesium-dependent phosphatidate cytidylyltransferase catalyzes the conversion of PA into CDP-diacylglycerol. Fifth, CDP-diacylglycerol--glycerol-3-phosphate 3-phosphatidyltransferase synthesizes phosphatidylglycerophosphate (PGP). Sixth, phosphatidylglycerophosphatase and protein-tyrosine phosphatase dephosphorylates PGP to form phosphatidylglycerol (PG). Last, cardiolipin synthase catalyzes the synthesis of cardiolipin by transferring a phosphatidyl group from a second CDP-diacylglycerol to PG. It requires a divalent metal cation cofactor.

Reactions among these elements:
1. Dihydroxyacetone phosphate + NADH => Glycerol 3-phosphate + NAD; catalyst: Glycerol-3-phosphate dehydrogenase [NAD(+)], cytoplasmic (GPD1)
2. Lauroyl-CoA + Glycerol 3-phosphate => Coenzyme A + LysoPA(12:0/0:0); catalyst: Glycerol-3-phosphate acyltransferase (GPAM), glycerol-3-phosphate acyltransferase

Proteins:
Glycerol-3-phosphate dehydrogenase [NAD(+)], cytoplasmic (GPD1, P21695); 1-Acyl-sn-glycerol-3-phosphate acyltransferase epsilon (AGPAT5, Q9NUQ2); Phosphatidate cytidylyltransferase 2 (CDS2, O95674); CDP-diacylglycerol--glycerol-3-phosphate 3-phosphatidyltransferase, mitochondrial (PGS1, Q32NB8); Phosphatidylglycerophosphatase and protein-tyrosine phosphatase 1 (PTPMT1, Q8WUK0); Cardiolipin synthase (CRLS1, Q9UJA2); Glycerol-3-phosphate acyltransferase

Genes in the diagram:
GPAM

Metabolites:
CDP-DG(a-25:0/a-25:0); Coenzyme A; Cytidine monophosphate; Cytidine triphosphate; Dihydroxyacetone phosphate; Glycerol 3-phosphate; Heneicosanoyl-CoA; Hydrogen Ion; Lauroyl-CoA; LysoPA(12:0/0:0); NAD; NADH; PG(16:0/16:0); Phosphate; Pyrophosphate; Water

References:
PMID 16678169, PMID 21173190, PMID 22409430, PMID 18238778, PMID 16460752, PMID 24549054, PMID 7772607, PMID 14702039, PMID 17974005